One subsystem of AGORA2 Escherichia coli 180200, a genome-scale metabolic model of Escherichia coli 180200, version 2.01: 12 reactions and 18 genes.

reaction | equation | compartment | EC | gene rule | PMID
Alanine Racemase | L-alanine ⇌ D-alanine | cytosol | 5.1.1.1 | 1116104.3.1567.peg or 1116104.3.4529.peg | -
D-alanine--D-alanine ligase (EC 6.3.2.4) | 2 D-alanine + ATP → ADP + D-Alanyl-D-alanine + H+ + phosphate | cytosol | 6.3.2.4 | - | -
D-Amino acid dehydrogenase | D-alanine + FAD + H2O → FADH2 + Ammonium + Pyruvate | cytosol | 1.4.99.1 | WP_001266908.1 or EC180200_RS08455 | -
N-Acetyl-L-Aspartate Amidohydrolase | N-acetyl-L-aspartate(2-) + H2O → Acetate + L-aspartate | cytosol | 3.5.1.15 | EC180200_RS11410 | -
Argininosuccinate Synthase | L-aspartate + ATP + L-citrulline → AMP + N(omega)-(L-Arginino)succinate + H+ + Diphosphate | cytosol | 6.3.4.5 | 1116104.3.3652_23.peg | -
Argininosuccinate Lyase | N(omega)-(L-Arginino)succinate ⇌ L-arginine + Fumarate | cytosol | 4.3.2.1 | 1116104.3.1529_25.peg or 1116104.3.4442_26.peg | -
Asparagine Synthase (Glutamine-Hydrolysing) | L-aspartate + ATP + L-glutamine + H2O → AMP + L-asparagine + L-glutamate + H+ + Diphosphate | cytosol | 6.3.5.4 | 1116104.3.953_11.peg | -
L Aspartate ammonia ligase ADP forming | L-aspartate + ATP + Ammonium ⇌ ADP + L-asparagine + H+ + phosphate | cytosol | - | EC180200_RS18165 or WP_001390906.1 | -
L-Asparagine Amidohydrolase / Cyanoamino Acid Metabolism / Nitrogen Metabolism Ec:3.5.1.1 Ec:3.5.1.38 | L-asparagine + H2O → L-aspartate + Ammonium | cytosol | 3.5.1.38 | 1116104.3.2142_16.peg or 1116104.3.3335_15.peg | -
asparagine synthetase | L-aspartate + ATP + Ammonium → AMP + L-asparagine + H+ + Diphosphate | cytosol | 6.3.1.1 | 1116104.3.4217.peg | -
L-aspartase | L-aspartate → Fumarate + Ammonium | cytosol | 4.3.1.1 | EC180200_RS24295 or WP_000069437.1 | -
Aspartate Transaminase | 2-Oxoglutarate + L-aspartate ⇌ L-glutamate + Oxaloacetate | cytosol | 2.6.1.1 | 1116104.3.1278.peg or 1116104.3.4865.peg | -

Genes: 1116104.3.1567.peg, 1116104.3.4529.peg, 1116104.3.1529_25.peg, 1116104.3.4442_26.peg, 1116104.3.3652_23.peg, 1116104.3.953_11.peg, 1116104.3.4217.peg, EC180200_RS18165, WP_001390906.1, EC180200_RS24295, WP_000069437.1, 1116104.3.1278.peg, 1116104.3.4865.peg, WP_001266908.1, EC180200_RS08455, EC180200_RS11410, 1116104.3.2142_16.peg, 1116104.3.3335_15.peg

Subsystem: Alanine and aspartate metabolism